# O-Antigen nucleotide sugar biosynthesis - Bacillus sp. X1(2014)
KEGG pathway gst00541
Organism: Bacillus sp. X1(2014) (Prokaryotes > Bacteria > Bacilli > Bacillus)
Projected from a reference pathway through KEGG orthologs, so not all of it need apply to this organism.
Class: Metabolism > Glycan biosynthesis and metabolism

The O-antigen is a repetitive glycan polymer with a repeat unit of two to six sugar residues, and comprises the outermost and immunogenic domain of the lipopolysaccharide (map00540). Most of the sugar residues are derived from nucleotide sugars and the genes for their biosynthesis seem to be well conserved among Gram-negative bacterial species. They include UDP-sugars synthesized from Glc-1P via UDP-Glc or from GlcNAc-1P via UDP-GlcNAc, GDP-sugars synthesized from Fru-6P via GDP-Man, and dTDP-sugars and CDP-sugars synthesized from Glc-1P via dTDP-Glc and CDP-Glc, respectively. CMP-sugars are also synthesized from UDP-GlcNAc. The O-antigen nucleotide sugar biosynthesis genes often form gene clusters with glycosyltransferase genes and other processing genes such as for translocation and polymerization.

## UDP-ManNAcA biosynthesis, UDP-GlcNAc => UDP-ManNAcA (module M01014, complete in this genome)
1) UDP-N-acetyl-alpha-D-glucosamine <=> UDP-N-acetyl-D-mannosamine (R00420, EC 5.1.3.14). Catalysed by UDP-N-acetylglucosamine 2-epimerase (non-hydrolysing): HW35_08095.
2) UDP-N-acetyl-D-mannosamine => UDP-N-acetyl-D-mannosaminouronate. UDP-N-acetyl-D-mannosamine + 2 NAD+ + H2O <=> UDP-N-acetyl-D-mannosaminouronate + 2 NADH + 2 H+ (R03317, EC 1.1.1.336). Catalysed by UDP-N-acetyl-D-mannosaminuronic acid dehydrogenase: HW35_08010.

## dTDP-L-Rha biosynthesis, Glc-1P => dTDP-L-Rha (module M00793, partly present)
1) D-Glucose 1-phosphate => dTDP-glucose. dTTP + D-Glucose 1-phosphate <=> Diphosphate + dTDP-glucose (R02328, EC 2.7.7.24). Catalysed by glucose-1-phosphate thymidylyltransferase: HW35_07485.
2) dTDP-glucose => dTDP-4-oxo-6-deoxy-D-glucose. Reaction R06513. No gene is listed for this step.
3) dTDP-4-oxo-6-deoxy-D-glucose <=> dTDP-4-dehydro-beta-L-rhamnose (R06514, EC 5.1.3.13). Catalysed by dTDP-4-dehydrorhamnose 3,5-epimerase: HW35_07500.
4) dTDP-4-dehydro-beta-L-rhamnose => dTDP-L-rhamnose. dTDP-L-rhamnose + NADP+ <=> dTDP-4-dehydro-beta-L-rhamnose + NADPH + H+ (R02777, EC 1.1.1.133). Catalysed by dTDP-4-dehydrorhamnose reductase: HW35_07495.

## Further reactions
UDP-N-acetyl-alpha-D-glucosamine => UDP-2-acetamido-2,6-dideoxy-beta-L-arabino-hexos-4-ulose. UDP-N-acetyl-alpha-D-glucosamine <=> UDP-2-acetamido-2,6-dideoxy-beta-L-arabino-hexos-4-ulose + H2O (R09697, EC 4.2.1.115). Catalysed by UDP-N-acetylglucosamine 4,6-dehydratase: HW35_07445.
UDP-glucose => UDP-glucuronate. UDP-glucose + H2O + 2 NAD+ <=> UDP-glucuronate + 2 NADH + 2 H+ (R00286, EC 1.1.1.22). Catalysed by UDPglucose 6-dehydrogenase: HW35_08065, HW35_08780.
UDP-2,4-bis(acetamido)-2,4,6-trideoxy-beta-L-altropyranose => 2,4-Bis(acetamido)-2,4,6-trideoxy-beta-L-altropyranose. UDP-2,4-bis(acetamido)-2,4,6-trideoxy-beta-L-altropyranose + H2O <=> 2,4-Bis(acetamido)-2,4,6-trideoxy-beta-L-altropyranose + UDP (R09834, EC 3.6.1.57). Catalysed by UDP-2,4-diacetamido-2,4,6-trideoxy-beta-L-altropyranose hydrolase: HW35_07460.
GDP-4-dehydro-6-deoxy-D-mannose => GDP-4-amino-4,6-dideoxy-alpha-D-mannose. GDP-4-amino-4,6-dideoxy-alpha-D-mannose + 2-Oxoglutarate <=> GDP-4-dehydro-6-deoxy-D-mannose + L-Glutamate (R10460, EC 2.6.1.102). Catalysed by perosamine synthetase: HW35_07450.
D-Glucose 1-phosphate <=> UDP-glucose. UTP + D-Glucose 1-phosphate <=> Diphosphate + UDP-glucose (R00289, EC 2.7.7.9). Catalysed by UTP--glucose-1-phosphate uridylyltransferase: HW35_07965, HW35_08825.
N-Acetyl-alpha-D-glucosamine 1-phosphate => UDP-N-acetyl-alpha-D-glucosamine. UTP + N-Acetyl-alpha-D-glucosamine 1-phosphate <=> Diphosphate + UDP-N-acetyl-alpha-D-glucosamine (R00416, EC 2.7.7.23). Catalysed by bifunctional UDP-N-acetylglucosamine pyrophosphorylase / glucosamine-1-phosphate N-acetyltransferase: glmU (HW35_10260).

## Other genes on the map
HW35_08770: UDP-galactose-4-epimerase [K01784; EC 5.1.3.2]
HW35_12065: UDP-glucose 4-epimerase [K01784; EC 5.1.3.2]
HW35_09625: capsular biosynthesis protein CpsI [K08679; EC 5.1.3.6]
HW35_08705: mannose-6-phosphate isomerase [K01809; EC 5.3.1.8]

## Compounds on the reference map, across all species
UDP-glucose; UDP-N-acetyl-alpha-D-glucosamine; UDP-alpha-D-galactose; D-Fructose 6-phosphate; GDP-mannose; D-Glucose 1-phosphate; CMP-N-acetylneuraminate; UDP-glucuronate; UDP-N-acetyl-D-galactosamine; N-Acetylneuraminate; D-Mannose 6-phosphate; GDP-L-fucose; CDP-glucose; UDP-D-galacturonate; D-Mannose 1-phosphate; N-Acetyl-D-mannosamine; dTDP-4-dehydro-beta-L-rhamnose; dTDP-glucose; UDP-N-acetyl-D-mannosamine; CDP-4-dehydro-6-deoxy-D-glucose; GDP-4-dehydro-6-deoxy-D-mannose; CDP-abequose; UDP-L-iduronate; GDP-6-deoxy-D-talose; GDP-6-deoxy-D-mannose; dTDP-6-deoxy-beta-L-talose; dTDP-L-rhamnose; CDP-3,6-dideoxy-D-glucose; CDP-3,6-dideoxy-D-mannose; UDP-alpha-D-galactofuranose; dTDP-4-amino-4,6-dideoxy-D-glucose; CDP-4-dehydro-3,6-dideoxy-D-glucose; dTDP-4-amino-4,6-dideoxy-D-galactose; N-Acetyl-alpha-D-glucosamine 1-phosphate; UDP-N-acetyl-2-amino-2-deoxy-D-glucuronate; UDP-2-acetamido-4-dehydro-2,6-dideoxyglucose; UDP-2-acetamido-4-amino-2,4,6-trideoxy-alpha-D-glucose; dTDP-4-acetamido-4,6-dideoxy-D-glucose; UDP-N-acetyl-D-mannosaminouronate; dTDP-D-fucose; dTDP-4-oxo-6-deoxy-D-glucose; dTDP-3-oxo-6-deoxy-D-glucose; dTDP-3-amino-3,6-dideoxy-D-glucose; UDP-N-acetyl-D-galactosaminuronic acid; CDP-4-dehydro-3,6-dideoxy-D-glucose epimer; CDP-ascarylose; UDP-2,3-diacetamido-2,3-dideoxy-alpha-D-glucuronate; UDP-2,3-diacetamido-2,3-dideoxy-alpha-D-mannuronate; UDP-2-acetamido-2,6-dideoxy-beta-L-arabino-hexos-4-ulose; dTDP-3-amino-3,6-dideoxy-alpha-D-galactopyranose; dTDP-3-dehydro-6-deoxy-alpha-D-galactopyranose; UDP-4-amino-4,6-dideoxy-N-acetyl-beta-L-altrosamine; UDP-2,4-bis(acetamido)-2,4,6-trideoxy-beta-L-altropyranose; 2,4-Bis(acetamido)-2,4,6-trideoxy-beta-L-altropyranose; Pseudaminic acid; CMP-pseudaminic acid; dTDP-3-acetamido-3,6-dideoxy-alpha-D-galactopyranose; UDP-2-acetamido-3-amino-2,3-dideoxy-alpha-D-glucuronate; UDP-2-acetamido-2-deoxy-alpha-D-ribo-hex-3-uluronate; dTDP-4-acetamido-4,6-dideoxy-alpha-D-galactose; GDP-4-dehydro-3,6-dideoxy-alpha-D-mannose; GDP-beta-L-colitose; GDP-4-amino-4,6-dideoxy-alpha-D-mannose; GDP-4-acetamido-4,6-dideoxy-alpha-D-mannose; dTDP-alpha-D-fucofuranose; UDP-2-acetamido-2,6-dideoxy-beta-L-talose; UDP-2-acetamido-2,6-dideoxy-beta-L-lyxo-4-hexulose; UDP-N-acetyl-beta-L-fucosamine; UDP-2-acetamido-2-deoxy-alpha-D-galacturonamide; UDP-2,3-dideoxy-2-acetamido-3-acetamidino-alpha-D-mannuronic acid; UDP-2-acetamido-4-(D-alanylamino)-2,4,6-trideoxy-alpha-D-glucopyranose; UDP-2-acetamido-4-(D-alanylamino)-2,4,6-trideoxy-alpha-D-mannopyranose; 2-Acetamido-4-(D-alanylamino)-2,4,6-trideoxy-D-mannopyranose; 5-N-Acetyl-7-N-(D-alanyl)-legionaminic acid; CMP-5-N-acetyl-7-N-(D-alanyl)-legionaminic acid; UDP-2,4-diacetamido-2,4,6-trideoxy-beta-L-idose; UDP-2,4-diacetamido-2,4,6-trideoxy-beta-L-gulose; 2,4-Diacetamido-2,4,6-trideoxy-beta-L-gulose; 5,7-Diacetamido-3,5,7,9-tetradeoxy-L-glycero-D-galacto-non-2-ulosonic acid; CMP-5,7-diacetamido-3,5,7,9-tetradeoxy-L-glycero-D-galacto-non-2-ulosonic acid; dTDP-3-acetamido-3,6-dideoxy-alpha-D-glucose; UDP-2-acetamido-2,6-dideoxy-beta-L-mannose; UDP-2-acetamido-2,6-dideoxy-beta-L-glucose; UDP-2-acetamido-2,6-dideoxy-alpha-D-galactose; UDP-2-acetamido-2,6-dideoxy-alpha-D-glucose; UDP-2,6-dideoxy-2-acetamidino-beta-L-galactose; UDP-4-amino-4,6-dideoxy-N-acetyl-beta-L-idosamine; GDP-N-formyl-alpha-D-perosamine; UDP-2-acetamido-4-amino-2,4,6-trideoxy-D-galactose; UDP-2-acetamido-2-deoxy-L-altruronic acid

## Modules complete in this genome
UDP-ManNAcA biosynthesis, UDP-GlcNAc => UDP-ManNAcA (M01014)

## Related pathways
Amino sugar and nucleotide sugar metabolism
